JB_bin_30_pep (JianfengLiu1/Biohydrogen_GEMs_iMeta): Alanine and Aspartate Metabolism
Organism: an organism or community that the file does not name
5 reactions and 7 genes.
The model file names no subsystems; reactions are grouped by the subsystem or pathway that their identifiers have in BiGG, VMH, KEGG or MetaCyc, so a group may be only a fragment of its pathway.

reaction | equation | compartment | EC | gene rule | PMID
ALAR: Alanine racemase | L-Alanine <=> D-Alanine | cytosol | 5.1.1.1 | JB_bin_30_GM000828 or JB_bin_30_GM001182 | -
ALATA_L: L-alanine transaminase | 2-Oxoglutarate + L-Alanine <=> L-Glutamate + Pyruvate | cytosol | 2.6.1.2 | JB_bin_30_GM000197 or JB_bin_30_GM001019 | -
ASPTA: Aspartate transaminase | 2-Oxoglutarate + L-Aspartate <=> L-Glutamate + Oxaloacetate | cytosol | 2.6.1.1 | JB_bin_30_GM000934 or JB_bin_30_GM001019 | -
ASNS1: Asparagine synthase (glutamine-hydrolysing) | L-Aspartate + ATP + L-Glutamine + H2O => AMP + L-Asparagine + L-Glutamate + H+ + Diphosphate | cytosol | 6.3.5.4 | JB_bin_30_GM001448 | -
ASNS2: Asparagine synthetase | L-Aspartate + ATP + Ammonium => AMP + L-Asparagine + H+ + Diphosphate | cytosol | 6.3.1.1, 6.3.5.4 | JB_bin_30_GM001251 | -

Genes: JB_bin_30_GM000828, JB_bin_30_GM001182, JB_bin_30_GM000197, JB_bin_30_GM001019, JB_bin_30_GM001448, JB_bin_30_GM001251, JB_bin_30_GM000934